akk_GCF_000020225.1 (Zhangjyfree/fast-mic-manuscript): glycine betaine degradation I
Organism: an organism or community that the file does not name
4 reactions and 1 gene.

reaction | equation | compartment | EC | gene rule | PMID
rxn44493_c0: 2-iminopropanoate deaminase | H2O + 2-iminiopropanoate => Pyruvate + NH3 | cytosol | 3.5.99.10 | - | -
rxn00165_c0: L-serine ammonia-lyase | L-Serine => Pyruvate + NH3 | cytosol | 4.3.1.19 | - | -
rxn00692_c0: 5,10-Methylenetetrahydrofolate:glycine hydroxymethyltransferase | H2O + Glycine + 5-10-Methylenetetrahydrofolate <=> L-Serine + Tetrahydrofolate | cytosol | 2.1.2.1 | NC_010655_1_1633 | -
rxn15964_c0: 5,10-methylenetetrahydromethanopterin:glycine hydroxymethyltransferase | L-Serine + H4MPT => H2O + Glycine + 5,10-Methylenetetrahydromethanopterin | cytosol | 2.1.2.1 | NC_010655_1_1633 | - Closed in the default model.